One subsystem of AGORA2 Salmonella enterica subsp enterica serovar Enteritidis str CDC 2010K 1457, a genome-scale metabolic model of Salmonella enterica subsp enterica serovar Enteritidis str CDC 2010K 1457, version 2.01: 10 reactions and 7 genes.

1. acetyl-CoA C-acyltransferase (butanoyl-CoA) (r), EC 2.3.1.16
   Acetyl-CoA + Butanoyl-CoA ⇌ 3-Oxohexanoyl-CoA + CoA  (cytosol)
   Genes: (SEEE1457_RS42860 or SEEE1457_RS28180) or (SEEE1457_RS44370 or SEEE1457_RS42860 or SEEE1457_RS28180)
   MetaNetX MNXR343

2. acetyl-CoA C-acyltransferase (hexanoyl-CoA) (r), EC 2.3.1.16
   Acetyl-CoA + Hexanoyl-CoA (n-C6:0CoA) ⇌ 3-Oxooctanoyl-CoA + CoA  (cytosol)
   Genes: SEEE1457_RS28180 or SEEE1457_RS42860
   MetaNetX MNXR344

3. acetyl-CoA C-acyltransferase (octanoyl-CoA) (r), EC 2.3.1.16
   Acetyl-CoA + Octanoyl-CoA (n-C8:0CoA) ⇌ 3-Oxodecanoyl-CoA + CoA  (cytosol)
   Genes: SEEE1457_RS42860 or SEEE1457_RS28180
   MetaNetX MNXR345

4. acetyl-CoA C-acyltransferase (decanoyl-CoA) (r), EC 2.3.1.16
   Acetyl-CoA + Decanoyl-CoA (n-C10:0CoA) ⇌ 3-Oxododecanoyl-CoA + CoA  (cytosol)
   Genes: SEEE1457_RS28180 or SEEE1457_RS42860
   MetaNetX MNXR346

5. acetyl-CoA C-acyltransferase (dodecanoyl-CoA) (r), EC 2.3.1.16
   Acetyl-CoA + Dodecanoyl-CoA (n-C12:0CoA) ⇌ 3-Oxotetradecanoyl-CoA + CoA  (cytosol)
   Genes: SEEE1457_RS42860 or SEEE1457_RS28180
   MetaNetX MNXR347

6. acetyl-CoA C-acyltransferase (tetradecanoyl-CoA) (r), EC 2.3.1.16
   Acetyl-CoA + Tetradecanoyl-CoA (n-C14:0CoA) ⇌ 3-oxopalmitoyl-CoA(4-) + CoA  (cytosol)
   Genes: SEEE1457_RS42860 or SEEE1457_RS28180
   MetaNetX MNXR348

7. Acetyl Coenzyme A Acp Transacylase, EC 2.3.1.38
   acyl carrier protein + Acetyl-CoA ⇌ Acetyl-ACP + CoA  (cytosol)
   Genes: SEEE1457_RS36990 and SEEE1457_RS37010
   MetaNetX MNXR35617

8. Butyrobetainyl-CoA conversion to crotonobetainyl-CoA
   gamma-butyrobetainyl-CoA + NAD+ ⇌ crotonobetainyl-CoA + H+ + NADH  (cytosol)

9. crotonobetainyl-CoA: carnitine CoA transferase, EC 2.8.3.21
   L-Carnitine + crotonobetainyl-CoA ⇌ L-Carnitinyl-CoA + crotonobetaine  (cytosol)
   Genes: SEEE1457_RS27455
   MetaNetX MNXR94174

10. Malonyl Coenzyme A-Acp Transacylase, EC 2.3.1.85
   acyl carrier protein + Malonyl-CoA ⇌ CoA + Malonyl-[acyl-carrier protein]  (cytosol)
   Genes: SEEE1457_RS37005
   MetaNetX MNXR35619

Genes: SEEE1457_RS42860, SEEE1457_RS28180, SEEE1457_RS44370, SEEE1457_RS36990, SEEE1457_RS37010, SEEE1457_RS27455, SEEE1457_RS37005

Subsystem: Fatty acid oxidation